A KEGG organism pathway
Organism: Paenibacillus sp. FSL P4-0081 (Prokaryotes > Bacteria > Bacilli > Paenibacillus)
Genes are placed on KEGG's reference pathway by orthology. The organism may not use every step.

Reactions:
* Phenol => 4-Hydroxybenzoate. 4-Hydroxybenzoate <=> Phenol + CO2 (R01238, EC 4.1.1.61). Catalysed by flavin prenyltransferase: P40081_23710, P40081_32555; 4-hydroxybenzoate decarboxylase subunit C: P40081_31705.
* Benzamide => Benzoate. Benzamide + H2O <=> Benzoate + Ammonia (R05590, EC 3.5.1.4). Catalysed by amidase: P40081_08400, P40081_05320, P40081_09495, P40081_16605, P40081_08000.
* Gallate => 1,2,3-Trihydroxybenzene. Gallate <=> 1,2,3-Trihydroxybenzene + CO2 (R03247, EC 4.1.1.59). Catalysed by gallate decarboxylase subunit D: P40081_20365.
* 3-Hydroxy-5-oxohexanoate => 3-Hydroxy-5-oxohexanoyl-CoA. 3-Hydroxy-5-oxohexanoate + Acetyl-CoA <=> 3-Hydroxy-5-oxohexanoyl-CoA + Acetate (R07832, EC 2.8.3.8). Catalysed by acetate CoA/acetoacetate CoA-transferase alpha subunit: P40081_25265; acetate CoA/acetoacetate CoA-transferase beta subunit: P40081_25260.

Name of this pathway: Aminobenzoate degradation - Paenibacillus sp. FSL P4-0081
KEGG pathway paen00627
Class: Metabolism > Xenobiotics biodegradation and metabolism
